Cardiolipin Biosynthesis CL(18:1(11Z)/18:1(11Z)/18:1(11Z)/20:1(11Z)) (SMP0081742, PW082758)

Organism: Arabidopsis thaliana
Category: Metabolite Pathway / Metabolic

Summary:
Cardiolipin (CL) is an important component of the inner mitochondrial membrane, and it is essential for the optimal function of numerous enzymes that are involved in mitochondrial energy metabolism (Wikipedia). Cardiolipin biosynthesis occurs mainly in the mitochondria. All membrane-localized enzymes are coloured dark green in the image. First, dihydroxyacetone phosphate (or glycerone phosphate) from glycolysis is used by the chloroplastic enzyme glycerol-3-phosphate dehydrogenase [NAD(+)] to synthesize sn-glycerol 3-phosphate. Second, the mitochondrial enzyme glycerol-3-phosphate acyltransferase esterifies an acyl-group to the sn-1 position of sn-glycerol 3-phosphate to form 1-acyl-sn-glycerol 3-phosphate (lysophosphatidic acid or LPA). Third, the enzyme 1-acyl-sn-glycerol-3-phosphate acyltransferase converts LPA into phosphatidic acid (PA or 1,2-diacyl-sn-glycerol 3-phosphate) by esterifying an acyl-group to the sn-2 position of the glycerol backbone. PA is then transferred to the inner mitochondrial membrane to continue cardiolipin synthesis. Fourth, magnesium-dependent phosphatidate cytidylyltransferase catalyzes the conversion of PA into CDP-diacylglycerol. Fifth, CDP-diacylglycerol--glycerol-3-phosphate 3-phosphatidyltransferase synthesizes phosphatidylglycerophosphate (PGP). Sixth, phosphatidylglycerophosphatase and protein-tyrosine phosphatase dephosphorylates PGP to form phosphatidylglycerol (PG). Last, cardiolipin synthase catalyzes the synthesis of cardiolipin by transferring a phosphatidyl group from a second CDP-diacylglycerol to PG. It requires a divalent metal cation cofactor.

Reactions:
1. NADH + Dihydroxyacetone phosphate + Hydrogen Ion => NAD + Glycerol 3-phosphate; catalyst: Glycerol-3-phosphate dehydrogenase [NAD(+)], chloroplastic (DHAPRD)
2. Glycerol 3-phosphate + cis-Vaccenoyl-CoA => Coenzyme A + LPA(18:1(11Z)/0:0); catalyst: glycerol-3-phosphate acyltransferase 1 (GPAT1)
3. LPA(18:1(11Z)/0:0) + cis-Vaccenoyl-CoA => Coenzyme A + PA(18:1(11Z)/18:1(11Z)); catalyst: 1-acyl-sn-glycerol-3-phosphate acyltransferase 3 (LPAT3)
4. Transport: PA(18:1(11Z)/18:1(11Z)) [Mitochondrial Outer Membrane] => PA(18:1(11Z)/18:1(11Z)) [Mitochondrial Inner Membrane]
5. Cytidine triphosphate + PA(18:1(11Z)/18:1(11Z)) => Pyrophosphate + CDP-DG(18:1(11Z)/18:1(11Z)); catalyst: Phosphatidate cytidylyltransferase 1 (CDS1); EC 2.7.7.41
6. CDP-DG(18:1(11Z)/18:1(11Z)) + Glycerol 3-phosphate => Cytidine monophosphate + PGP(18:1(11Z)/18:1(11Z)); catalyst: CDP-diacylglycerol--glycerol-3-phosphate 3-phosphatidyltransferase 1, chloroplastic (PGP1); EC 2.7.8.5
7. Water + PGP(18:1(11Z)/18:1(11Z)) => Phosphate + PG(18:1(11Z)/18:1(11Z)); catalyst: Putative dual specificity protein phosphatase DSP8 (AT2G35680)
8. CDP-DG(18:1(11Z)/20:1(11Z)) + PG(18:1(11Z)/18:1(11Z)) => Cytidine monophosphate + CL(18:1(11Z)/18:1(11Z)/18:1(11Z)/20:1(11Z)); catalyst: Cardiolipin synthase (CMP-forming), mitochondrial (CLS)

Linked pathways:
Glycolysis via Dihydroxyacetone phosphate

Proteins:
Cardiolipin synthase (CMP-forming), mitochondrial (CLS, Q93YW7); Phosphatidate cytidylyltransferase 1 (CDS1, O04928); 1-acyl-sn-glycerol-3-phosphate acyltransferase 3 (LPAT3, Q9SYC8); Putative dual specificity protein phosphatase DSP8 (AT2G35680, Q9ZQP1); glycerol-3-phosphate acyltransferase 1 (GPAT1, Q9SHJ5); CDP-diacylglycerol--glycerol-3-phosphate 3-phosphatidyltransferase 1, chloroplastic (PGP1, O80952); Glycerol-3-phosphate dehydrogenase [NAD(+)] 1, chloroplastic (DHAPRD, Q9SCX9)

Metabolites:
CDP-DG(18:1(11Z)/18:1(11Z)); CDP-DG(18:1(11Z)/20:1(11Z)); CL(18:1(11Z)/18:1(11Z)/18:1(11Z)/20:1(11Z)); Coenzyme A; Cytidine monophosphate; Cytidine triphosphate; Dihydroxyacetone phosphate; Glycerol 3-phosphate; Hydrogen Ion; LPA(18:1(11Z)/0:0); NAD; NADH; PA(18:1(11Z)/18:1(11Z)); PG(18:1(11Z)/18:1(11Z)); PGP(18:1(11Z)/18:1(11Z)); Phosphate; Pyrophosphate; Water; cis-Vaccenoyl-CoA

References:
PMID 22409430, PMID 22303259, PMID 9628582, PMID 27862469, PMID 14593172, PMID 12897259, PMID 11130712, PMID 14993207, PMID 9085581, PMID 12068104, PMID 10617197